One subsystem of 1035195.3 (emmamglass/ProbioticsAndWomensHealth), a genome-scale metabolic model of Corynebacterium durum F0235: 10 reactions and 17 genes.
The model file names no subsystems; reactions are grouped by the subsystem or pathway that their identifiers have in BiGG, VMH, KEGG or MetaCyc, so a group may be only a fragment of its pathway.
The model names genes by KEGG entries, such as svu:B1H20_11465. These are probably homologs, not this organism's own genes.

reaction | equation | compartment | EC | gene rule | PMID
2-Aminoadipic Aminotransferase | 2-Oxoglutarate + L-2-Aminoadipate <-> 2-Oxoadipate + L-Glutamate | cytosol | 2.6.1.39 | svu:B1H20_11465 or sky:D0C37_19295 | -
N-Succinyl-L-2,6-Diaminoheptanedioate:2-Oxoglutarate Amino-Transferase | N-Succinyl-L-2,6-diaminopimelate + 2-Oxoglutarate <-> L-Glutamate + N-Succinyl-L-2-amino-6-oxopimelate | cytosol | 2.6.1.17 | cgl:NCgl1343 or crd:CRES_0728 | -
Succinyl-Coa:2,3,4,5-Tetrahydropyridine-2,6-Dicarboxylate N-Succinyltransferase | Succinyl-CoA + tetrahydrodipicolinate + H2O <-> N-Succinyl-L-2-amino-6-oxopimelate + CoA | cytosol | 2.3.1.117 | caqu:CAQU_04745 or cmv:CMUST_06000 or slau:SLA_1436 | -
(S)-2,3,4,5-tetrahydropyridine-2,6-dicarboxylate:NAD(P)+ oxidoreductase | NAD + tetrahydrodipicolinate <-> Dihydrodipicolinate + NADH + H+ | cytosol | 1.3.1.26 | cef:CE1866 | -
(S)-2,3,4,5-tetrahydropyridine-2,6-dicarboxylate:NAD(P)+ oxidoreductase | NADP + tetrahydrodipicolinate <-> NADPH + H+ + Dihydrodipicolinate | cytosol | 1.3.1.26 | cef:CE1866 | -
N-Succinyl-LL-2,6-diaminoheptanedioate amidohydrolase | N-Succinyl-L-2,6-diaminopimelate + H2O <-> Succinate + LL-2,6-Diaminopimelate | cytosol | 3.5.1.18 | spat:A0O21_01090 or cvt:B843_05320 | -
DAPE | LL-2,6-Diaminopimelate <-> meso-2,6-Diaminopimelate | cytosol | 5.1.1.7 | cmv:CMUST_09095 | -
DAP-decarboxylase | H+ + meso-2,6-Diaminopimelate -> CO2 + L-Lysine | cytosol | 4.1.1.20 | ccn:H924_05525 | -
Udp-N-Acetylmuramoyl-L-Alanyl-D-Glutamate:(L)-Meso-2,6-Diaminoheptanedioate Gamma-Ligase (Adp-Forming) | ATP + meso-2,6-Diaminopimelate + UDP-N-acetylmuramoyl-L-alanyl-D-glutamate -> UDP-N-acetylmuramoyl-L-alanyl-D-gamma-glutamyl-meso-2-6-diaminopimelate + ADP + Phosphate + H+ | cytosol | 6.3.2.13 | cted:CTEST_08950 | -
UDP-N-acetylmuramoyl-L-alanyl-D-glutamyl-meso-2,6-diaminopimeloyl-D-alanyl-D-alanine synthetase | UDP-N-acetylmuramoyl-L-alanyl-D-gamma-glutamyl-meso-2-6-diaminopimelate + ATP + Ala-Ala <-> ADP + Phosphate + H+ + UDP-N-acetylmuramoyl-L-alanyl-D-glutamyl-6-carboxy-L-lysyl-D-alanyl- D-alanine | cytosol | 6.3.2.10, 6.3.2.15 | net:Neut_0908 or halk:CUU95_12670 or hmo:HM1_1592 or chm:B842_08750 | -

Subsystem: Lysine biosynthesis